One subsystem of Bacteroides sp. 1_1_6 (cgj-tang/MAMBO_MCMC_run), a genome-scale metabolic model of Bacteroides sp.: 106 reactions and 18 genes.
The model file names no subsystems; reactions are grouped by the subsystem or pathway that their identifiers have in BiGG, VMH, KEGG or MetaCyc, so a group may be only a fragment of its pathway.

1. 1-tetradecanoyl-sn-glycerol 3-phosphate O-acyltransferase (n-C12:0), EC 2.3.1.51
   1-acyl-sn-glycerol 3-phosphate(2-) + Dodecanoyl-ACP (n-C12:0ACP) → acyl carrier protein + 1,2-didodecanoyl-sn-glycerol 3-phosphate  (cytosol)
   Genes: 0000000.0.peg.2697 or 0000000.0.peg.371

2. 2-methylbutanoyl-CoA[acyl-carrier-protein] transferase, EC 2.3.1.180
   2-methylbutanoyl-CoA(4-) + acyl carrier protein ⇌ 2-methylbutanoyl-ACP,2-methylbutyryl-ACP + CoA  (cytosol)
   Genes: 0000000.0.peg.676

3. 14-methyl-hexa-decanoyl-ACP[acyl-carrier-protein] transferase, EC 2.3.1.180
   14-methyl-hexa-decanoyl-ACP + CoA ⇌ acyl carrier protein + fa12coa,Anteiso-C17:0 CoA Anteisoheptadecanoyl-CoA  (cytosol)
   Genes: 0000000.0.peg.676

4. 12-methyl-tetra-decanoyl-ACP[acyl-carrier-protein] transferase, EC 2.3.1.180
   12-methyl-tetra-decanoyl-ACP + CoA ⇌ acyl carrier protein + fa4coa,Anteiso-C15:0 CoA Anteisopentadecanoyl-CoA  (cytosol)
   Genes: 0000000.0.peg.676

5. 2-methylpropionyl-CoA[acyl-carrier-protein] transferase, EC 2.3.1.180
   acyl carrier protein + isobutyryl-CoA(4-) ⇌ 2-methylpropionyl-ACP,isobutyryl-ACP + CoA  (cytosol)
   Genes: 0000000.0.peg.676

6. 14-methyl-pentadecanoyl-ACP[acyl-carrier-protein] transferase, EC 2.3.1.180
   14-methyl-pentadecanoyl-ACP + CoA ⇌ acyl carrier protein + fa6coa,Iso-C16:0 CoA Isohexadecanoyl-CoA  (cytosol)
   Genes: 0000000.0.peg.676

7. 15-methyl-hexa-decanoyl-ACP[acyl-carrier-protein] transferase, EC 2.3.1.180
   15-methyl-hexa-decanoyl-ACP + CoA ⇌ acyl carrier protein + fa11coa, Iso-C17:0 CoA Isoheptadecanoyl-CoA  (cytosol)
   Genes: 0000000.0.peg.676

8. 13-methyl-tetra-decanoyl-ACP[acyl-carrier-protein] transferase, EC 2.3.1.180
   13-methyl-tetra-decanoyl-ACP + CoA ⇌ acyl carrier protein + fa3coa,Iso-C15:0 CoA Isopentadecanoyl-CoA  (cytosol)
   Genes: 0000000.0.peg.676

9. 12-methyl-tridecanoyl-ACP[acyl-carrier-protein] transferase, EC 2.3.1.180
   12-methyl-tridecanoyl-ACP + CoA ⇌ acyl carrier protein + fa1coa,Iso-C14:0 CoA Isotetradecanoyl-CoA  (cytosol)
   Genes: 0000000.0.peg.676

10. 3-methylbutanoyl-CoA[acyl-carrier-protein] transferase, EC 2.3.1.180
   acyl carrier protein + Isovaleryl-CoA ⇌ 3-methylbutanoyl-ACP,isovaleryl-ACP + CoA  (cytosol)
   Genes: 0000000.0.peg.676

11. hexadecanoyl-ACP[acyl-carrier-protein] transferase, EC 2.3.1.180
   CoA + Palmitoyl-ACP (n-C16:0ACP) ⇌ acyl carrier protein + Palmitoyl-CoA (n-C16:0CoA)  (cytosol)
   Genes: 0000000.0.peg.676

12. stearyl-ACP[acyl-carrier-protein] transferase, EC 2.3.1.180
   CoA + Octadecanoyl-ACP (n-C18:0ACP) ⇌ acyl carrier protein + Stearoyl-CoA (n-C18:0CoA)  (cytosol)
   Genes: 0000000.0.peg.676

13. tetradecanoyl-ACP[acyl-carrier-protein] transferase, EC 2.3.1.180
   CoA + Myristoyl-ACP (n-C14:0ACP) ⇌ acyl carrier protein + Tetradecanoyl-CoA (n-C14:0CoA)  (cytosol)
   Genes: 0000000.0.peg.676

14. myristoyl-1-acylglycerol-3-phosphate O-acyltransferase, EC 2.3.1.51
   1-tetradecanoyl-sn-glycerol 3-phosphate + Tetradecanoyl-CoA (n-C14:0CoA) → CoA + 1,2-ditetradecanoyl-sn-glycerol 3-phosphate  (cytosol)
   Genes: 0000000.0.peg.2697 or 0000000.0.peg.371

15. CDP-diacylglycerol synthetase (n-C14:0), EC 2.7.7.41
   CTP + H+ + 1,2-ditetradecanoyl-sn-glycerol 3-phosphate → CDP-1,2-ditetradecanoylglycerol + Diphosphate  (cytosol)
   Genes: 0000000.0.peg.2412 or 0000000.0.peg.2696

16. Phosphatidylglycerol synthase (n-C14:0), EC 2.7.8.5
   CDP-1,2-ditetradecanoylglycerol + Glycerol 3-phosphate → CMP + H+ + Phosphatidylglycerophosphate (ditetradecanoyl, n-C14:0)  (cytosol)
   Genes: 0000000.0.peg.2695 or 0000000.0.peg.4568

17. phosphatidylglycerol phosphate phosphatase (n-C14:0), EC 3.1.3.27
   H2O + Phosphatidylglycerophosphate (ditetradecanoyl, n-C14:0) → Phosphatidylglycerol (ditetradecanoyl, n-C14:0) + phosphate  (cytosol)
   Genes: 0000000.0.peg.4569

18. myristoyl-cardiolipin synthase, EC 2.7.8.-
   2 Phosphatidylglycerol (ditetradecanoyl, n-C14:0) ⇌ cardiolipin (tetratetradecanoyl, n-C14:0) + Glycerol  (cytosol)
   Genes: 0000000.0.peg.2442 or 0000000.0.peg.3281

19. palmitoyl-cardiolipin synthase, EC 2.7.8.-
   2 Phosphatidylglycerol (dihexadecanoyl, n-C16:0) ⇌ cardiolipin (tetrahexadecanoyl, n-C16:0) + Glycerol  (cytosol)
   Genes: 0000000.0.peg.2442 or 0000000.0.peg.3281

20. stearoyl-cardiolipin synthase, EC 2.7.8.-
   2 Phosphatidylglycerol (dioctadecanoyl, n-C18:0) ⇌ cardiolipin (tetraoctadecanoyl, n-C18:0) + Glycerol  (cytosol)
   Genes: 0000000.0.peg.2442 or 0000000.0.peg.3281

21. anteisopentadecanoyl-cardiolipin synthase, EC 2.7.8.-
   2 Phosphatidylglycerol (12-methyl-tetradecanoyl, anteiso-C15) ⇌ cardiolipin (12-methyl-tetradecanoyl, anteiso-C15) + Glycerol  (cytosol)
   Genes: 0000000.0.peg.2442 or 0000000.0.peg.3281

22. anteisoheptadecanoyl-cardiolipin synthase, EC 2.7.8.-
   2 Phosphatidylglycerol (14-methyl-hexadecanoyl, anteiso-C17) ⇌ cardiolipin (14-methyl-hexadecanoyl, anteiso-C17) + Glycerol  (cytosol)
   Genes: 0000000.0.peg.2442 or 0000000.0.peg.3281

23. isotetradecanoyl-cardiolipin synthase, EC 2.7.8.-
   2 Phosphatidylglycerol (12-methyltridecanoyl, iso-C14) ⇌ cardiolipin (12-methyl-tridecanoyl, iso-C14) + Glycerol  (cytosol)
   Genes: 0000000.0.peg.2442 or 0000000.0.peg.3281

24. isopentadecanoyl-cardiolipin synthase, EC 2.7.8.-
   2 Phosphatidylglycerol (13-methyltetradecanoyl, iso-C15) ⇌ cardiolipin (13-methyl-tetradecanoyl, iso-C15) + Glycerol  (cytosol)
   Genes: 0000000.0.peg.2442 or 0000000.0.peg.3281

25. isohexadecanoyl-cardiolipin synthase, EC 2.7.8.-
   2 Phosphatidylglycerol (14-methylpentadecanoyl, iso-C16) ⇌ cardiolipin (14-methyl-pentadecanoyl, iso-C16) + Glycerol  (cytosol)
   Genes: 0000000.0.peg.2442 or 0000000.0.peg.3281

26. isoheptadecanoyl-cardiolipin synthase, EC 2.7.8.-
   2 Phosphatidylglycerol (15-methyl-hexadecanoyl, iso-C17) ⇌ cardiolipin (15-methyl-hexadecanoyl, iso-C17) + Glycerol  (cytosol)
   Genes: 0000000.0.peg.2442 or 0000000.0.peg.3281

27. Phosphatidylserine syntase (n-C14:0), EC 2.7.8.8
   CDP-1,2-ditetradecanoylglycerol + L-serine → CMP + H+ + phosphatidylserine (ditetradecanoyl, n-C14:0)  (cytosol)
   Genes: 0000000.0.peg.4284

28. Phosphatidylserine decarboxylase (n-C14:0), EC 4.1.1.65
   H+ + phosphatidylserine (ditetradecanoyl, n-C14:0) → CO2 + phosphatidylethanolamine (ditetradecanoyl, n-C14:0)  (cytosol)
   Genes: 0000000.0.peg.4283

29. stearoyl-1-acylglycerol-3-phosphate O-acyltransferase, EC 2.3.1.51
   1-octadecanoyl-sn-glycerol 3-phosphate + Stearoyl-CoA (n-C18:0CoA) → CoA + 1,2-dioctadecanoyl-sn-glycerol 3-phosphate  (cytosol)
   Genes: 0000000.0.peg.2697 or 0000000.0.peg.371

30. CDP-diacylglycerol synthetase (n-C18:0), EC 2.7.7.41
   CTP + H+ + 1,2-dioctadecanoyl-sn-glycerol 3-phosphate → CDP-1,2-dioctadecanoylglycerol + Diphosphate  (cytosol)
   Genes: 0000000.0.peg.2412 or 0000000.0.peg.2696

31. Phosphatidylglycerol synthase (n-C18:0), EC 2.7.8.5
   CDP-1,2-dioctadecanoylglycerol + Glycerol 3-phosphate → CMP + H+ + Phosphatidylglycerophosphate (dioctadecanoyl, n-C18:0)  (cytosol)
   Genes: 0000000.0.peg.2695 or 0000000.0.peg.4568

32. phosphatidylglycerol phosphate phosphatase (n-C18:0), EC 3.1.3.27
   H2O + Phosphatidylglycerophosphate (dioctadecanoyl, n-C18:0) → Phosphatidylglycerol (dioctadecanoyl, n-C18:0) + phosphate  (cytosol)
   Genes: 0000000.0.peg.4569

33. Phosphatidylserine syntase (n-C18:0), EC 2.7.8.8
   CDP-1,2-dioctadecanoylglycerol + L-serine → CMP + H+ + phosphatidylserine (dioctadecanoyl, n-C18:0)  (cytosol)
   Genes: 0000000.0.peg.4284

34. Phosphatidylserine decarboxylase (n-C18:0), EC 4.1.1.65
   H+ + phosphatidylserine (dioctadecanoyl, n-C18:0) → CO2 + phosphatidylethanolamine (dioctadecanoyl, n-C18:0)  (cytosol)
   Genes: 0000000.0.peg.4283

35. palmitoyl-1-acylglycerol-3-phosphate O-acyltransferase, EC 2.3.1.51
   1-hexadecanoyl-sn-glycerol 3-phosphate + Palmitoyl-CoA (n-C16:0CoA) → CoA + 1,2-dihexadecanoyl-sn-glycerol 3-phosphate  (cytosol)
   Genes: 0000000.0.peg.2697 or 0000000.0.peg.371

36. CDP-diacylglycerol synthetase (n-C16:0), EC 2.7.7.41
   CTP + H+ + 1,2-dihexadecanoyl-sn-glycerol 3-phosphate → CDP-1,2-dihexadecanoylglycerol + Diphosphate  (cytosol)
   Genes: 0000000.0.peg.2412 or 0000000.0.peg.2696

37. Phosphatidylglycerol synthase (n-C16:0), EC 2.7.8.5
   CDP-1,2-dihexadecanoylglycerol + Glycerol 3-phosphate → CMP + H+ + Phosphatidylglycerophosphate (dihexadecanoyl, n-C16:0)  (cytosol)
   Genes: 0000000.0.peg.2695 or 0000000.0.peg.4568

38. phosphatidylglycerol phosphate phosphatase (n-C16:0), EC 3.1.3.27
   H2O + Phosphatidylglycerophosphate (dihexadecanoyl, n-C16:0) → Phosphatidylglycerol (dihexadecanoyl, n-C16:0) + phosphate  (cytosol)
   Genes: 0000000.0.peg.4569

39. Phosphatidylserine syntase (n-C16:0), EC 2.7.8.8
   CDP-1,2-dihexadecanoylglycerol + L-serine → CMP + H+ + phosphatidylserine (dihexadecanoyl, n-C16:0)  (cytosol)
   Genes: 0000000.0.peg.4284

40. Phosphatidylserine decarboxylase (n-C16:0), EC 4.1.1.65
   H+ + phosphatidylserine (dihexadecanoyl, n-C16:0) → CO2 + phosphatidylethanolamine (dihexadecanoyl, n-C16:0)  (cytosol)
   Genes: 0000000.0.peg.4283

41. isotetradecanoyl-1-acylglycerol-3-phosphate O-acyltransferase, EC 2.3.1.51
   1-isotetradecanoyl-sn-glycerol 3-phosphate (12-methyl-tridecanoyl, iso-C14) + fa1coa,Iso-C14:0 CoA Isotetradecanoyl-CoA → CoA + H+ + 1,2-diisotetradecanoyl-sn-glycerol 3-phosphate (12-methyl-tridecanoyl, iso-C14)  (cytosol)
   Genes: 0000000.0.peg.2697 or 0000000.0.peg.371

42. isotetradecanoyl-phosphatidate cytidylyltransferase, EC 2.7.7.41
   CTP + H+ + 1,2-diisotetradecanoyl-sn-glycerol 3-phosphate (12-methyl-tridecanoyl, iso-C14) → CDP-1,2-diisotetradecanoylglycerol (12-methyl-tridecanoyl, iso-C14) + Diphosphate  (cytosol)
   Genes: 0000000.0.peg.2412 or 0000000.0.peg.2696

43. isotetradecanoyl-CDPdiacylglycerolsn-glycerol-3-phosphate 3-phosphatidyltransferase, EC 2.7.8.5
   CDP-1,2-diisotetradecanoylglycerol (12-methyl-tridecanoyl, iso-C14) + Glycerol 3-phosphate → CMP + H+ + Phosphatidylglycerophosphate (12-methyltridecanoyl, iso-C14)  (cytosol)
   Genes: 0000000.0.peg.2695 or 0000000.0.peg.4568

44. isotetradecanoyl-Phosphatidylglycerophosphate phosphohydrolase, EC 3.1.3.27
   H2O + Phosphatidylglycerophosphate (12-methyltridecanoyl, iso-C14) → Phosphatidylglycerol (12-methyltridecanoyl, iso-C14) + phosphate  (cytosol)
   Genes: 0000000.0.peg.4569

45. isotetradecanoyl-CDPdiacylglycerol-serine O-phosphatidyltransferase, EC 2.7.8.8
   CDP-1,2-diisotetradecanoylglycerol (12-methyl-tridecanoyl, iso-C14) + L-serine → CMP + H+ + Phosphatidylserine (12-methyl-tridecanoyl, iso-C14)  (cytosol)
   Genes: 0000000.0.peg.4284

46. isotetradecanoyl-phosphatidylserine decarboxylase, EC 4.1.1.65
   H+ + Phosphatidylserine (12-methyl-tridecanoyl, iso-C14) → CO2 + Phosphatidylethanolamine (12-methyl-tridecanoyl, iso-C14)  (cytosol)
   Genes: 0000000.0.peg.4283

47. isopentadecanoyl-1-acylglycerol-3-phosphate O-acyltransferase, EC 2.3.1.51
   1-isopentadecanoyl-sn-glycerol 3-phosphate (13-methyl-tetradecanoyl, iso-C15) + fa3coa,Iso-C15:0 CoA Isopentadecanoyl-CoA → CoA + H+ + 1,2-diisopentadecanoyl-sn-glycerol 3-phosphate (13-methyl-tetradecanoyl, iso-C15)  (cytosol)
   Genes: 0000000.0.peg.2697 or 0000000.0.peg.371

48. isopentadecanoyl-phosphatidate cytidylyltransferase, EC 2.7.7.41
   CTP + H+ + 1,2-diisopentadecanoyl-sn-glycerol 3-phosphate (13-methyl-tetradecanoyl, iso-C15) → CDP-1,2-diisopentadecanoylglycerol (13-methyl-tetradecanoyl, iso-C15) + Diphosphate  (cytosol)
   Genes: 0000000.0.peg.2412 or 0000000.0.peg.2696

49. isopentadecanoyl-CDPdiacylglycerolsn-glycerol-3-phosphate 3-phosphatidyltransferase, EC 2.7.8.5
   CDP-1,2-diisopentadecanoylglycerol (13-methyl-tetradecanoyl, iso-C15) + Glycerol 3-phosphate → CMP + H+ + Phosphatidylglycerophosphate (13-methyltetradecanoyl, iso-C15)  (cytosol)
   Genes: 0000000.0.peg.2695 or 0000000.0.peg.4568

50. isopentadecanoyl-Phosphatidylglycerophosphate phosphohydrolase, EC 3.1.3.27
   H2O + Phosphatidylglycerophosphate (13-methyltetradecanoyl, iso-C15) → Phosphatidylglycerol (13-methyltetradecanoyl, iso-C15) + phosphate  (cytosol)
   Genes: 0000000.0.peg.4569

51. isopentadecanoyl-CDPdiacylglycerol-serine O-phosphatidyltransferase, EC 2.7.8.8
   CDP-1,2-diisopentadecanoylglycerol (13-methyl-tetradecanoyl, iso-C15) + L-serine → CMP + H+ + Phosphatidylserine (13-methyl-tetradecanoyl, iso-C15)  (cytosol)
   Genes: 0000000.0.peg.4284

52. isopentadecanoyl-phosphatidylserine decarboxylase, EC 4.1.1.65
   H+ + Phosphatidylserine (13-methyl-tetradecanoyl, iso-C15) → CO2 + Phosphatidylethanolamine (13-methyl-tetradecanoyl, iso-C15)  (cytosol)
   Genes: 0000000.0.peg.4283

53. isoheptadecanoyl-1-acylglycerol-3-phosphate O-acyltransferase, EC 2.3.1.51
   1-isoheptadecanoyl-sn-glycerol 3-phosphate (15-methyl-hexadecanoyl, iso-C17) + fa11coa, Iso-C17:0 CoA Isoheptadecanoyl-CoA → CoA + 1,2-diisoheptadecanoyl-sn-glycerol 3-phosphate (15-methyl-hexadecanoyl, iso-C17)  (cytosol)
   Genes: 0000000.0.peg.2697 or 0000000.0.peg.371

54. isoheptadecanoyl-phosphatidate cytidylyltransferase, EC 2.7.7.41
   CTP + H+ + 1,2-diisoheptadecanoyl-sn-glycerol 3-phosphate (15-methyl-hexadecanoyl, iso-C17) → CDP-1,2-diisoheptadecanoylglycerol (15-methyl-hexadecanoyl, iso-C17) + Diphosphate  (cytosol)
   Genes: 0000000.0.peg.2412 or 0000000.0.peg.2696

55. isoheptadecanoyl-CDPdiacylglycerolsn-glycerol-3-phosphate 3-phosphatidyltransferase, EC 2.7.8.5
   CDP-1,2-diisoheptadecanoylglycerol (15-methyl-hexadecanoyl, iso-C17) + Glycerol 3-phosphate → CMP + H+ + Phosphatidylglycerophosphate (15-methyl-hexadecanoyl, iso-C17)  (cytosol)
   Genes: 0000000.0.peg.2695 or 0000000.0.peg.4568

56. isoheptadecanoyl-Phosphatidylglycerophosphate phosphohydrolase, EC 3.1.3.27
   H2O + Phosphatidylglycerophosphate (15-methyl-hexadecanoyl, iso-C17) → Phosphatidylglycerol (15-methyl-hexadecanoyl, iso-C17) + phosphate  (cytosol)
   Genes: 0000000.0.peg.4569

57. isoheptadecanoyl-CDPdiacylglycerol-serine O-phosphatidyltransferase, EC 2.7.8.8
   CDP-1,2-diisoheptadecanoylglycerol (15-methyl-hexadecanoyl, iso-C17) + L-serine → CMP + H+ + Phosphatidylserine (15-methyl-hexadecanoyl, iso-C17)  (cytosol)
   Genes: 0000000.0.peg.4284

58. isoheptadecanoyl-phosphatidylserine decarboxylase, EC 4.1.1.65
   H+ + Phosphatidylserine (15-methyl-hexadecanoyl, iso-C17) → CO2 + Phosphatidylethanolamine (15-methyl-hexadecanoyl, iso-C17)  (cytosol)
   Genes: 0000000.0.peg.4283

59. isohexadecanoyl-1-acylglycerol-3-phosphate O-acyltransferase, EC 2.3.1.51
   1-isohexadecanoyl-sn-glycerol 3-phosphate (14-methyl-pentadecanoyl, iso-C16) + fa6coa,Iso-C16:0 CoA Isohexadecanoyl-CoA → CoA + H+ + 1,2-diisohexadecanoyl-sn-glycerol 3-phosphate (14-methyl-pentadecanoyl, iso-C16)  (cytosol)
   Genes: 0000000.0.peg.2697 or 0000000.0.peg.371

60. isohexadecanoyl-phosphatidate cytidylyltransferase, EC 2.7.7.41
   CTP + H+ + 1,2-diisohexadecanoyl-sn-glycerol 3-phosphate (14-methyl-pentadecanoyl, iso-C16) → CDP-1,2-diisohexadecanoylglycerol (14-methyl-pentadecanoyl, iso-C16) + Diphosphate  (cytosol)
   Genes: 0000000.0.peg.2412 or 0000000.0.peg.2696

61. isohexadecanoyl-CDPdiacylglycerolsn-glycerol-3-phosphate 3-phosphatidyltransferase, EC 2.7.8.5
   CDP-1,2-diisohexadecanoylglycerol (14-methyl-pentadecanoyl, iso-C16) + Glycerol 3-phosphate → CMP + H+ + Phosphatidylglycerophosphate (14-methylpentadecanoyl, iso-C16)  (cytosol)
   Genes: 0000000.0.peg.2695 or 0000000.0.peg.4568

62. isohexadecanoyl-Phosphatidylglycerophosphate phosphohydrolase, EC 3.1.3.27
   H2O + Phosphatidylglycerophosphate (14-methylpentadecanoyl, iso-C16) → Phosphatidylglycerol (14-methylpentadecanoyl, iso-C16) + phosphate  (cytosol)
   Genes: 0000000.0.peg.4569

63. isohexadecanoyl-CDPdiacylglycerol-serine O-phosphatidyltransferase, EC 2.7.8.8
   CDP-1,2-diisohexadecanoylglycerol (14-methyl-pentadecanoyl, iso-C16) + L-serine → CMP + H+ + Phosphatidylserine (14-methyl-pentadecanoyl, iso-C16)  (cytosol)
   Genes: 0000000.0.peg.4284

64. isohexadecanoyl-phosphatidylserine decarboxylase, EC 4.1.1.65
   H+ + Phosphatidylserine (14-methyl-pentadecanoyl, iso-C16) → CO2 + Phosphatidylethanolamine (14-methyl-pentadecanoyl, iso-C16)  (cytosol)
   Genes: 0000000.0.peg.4283

65. anteisopentadecanoyl-1-acylglycerol-3-phosphate O-acyltransferase, EC 2.3.1.51
   1-anteisopentadecanoyl-sn-glycerol 3-phosphate (12-methyl-tetradecanoyl, anteiso-C15) + fa4coa,Anteiso-C15:0 CoA Anteisopentadecanoyl-CoA → CoA + H+ + 1,2-dianteisopentadecanoyl-sn-glycerol 3-phosphate (12-methyl-tetradecanoyl, anteiso-C15)  (cytosol)
   Genes: 0000000.0.peg.2697 or 0000000.0.peg.371

66. anteisopentadecanoyl-phosphatidate cytidylyltransferase, EC 2.7.7.41
   CTP + H+ + 1,2-dianteisopentadecanoyl-sn-glycerol 3-phosphate (12-methyl-tetradecanoyl, anteiso-C15) → CDP-1,2-dianteisopentadecanoylglycerol (12-methyl-tetradecanoyl, anteiso-C15) + Diphosphate  (cytosol)
   Genes: 0000000.0.peg.2412 or 0000000.0.peg.2696

67. anteisopentadecanoyl-CDPdiacylglycerolsn-glycerol-3-phosphate 3-phosphatidyltransferase, EC 2.7.8.5
   CDP-1,2-dianteisopentadecanoylglycerol (12-methyl-tetradecanoyl, anteiso-C15) + Glycerol 3-phosphate → CMP + H+ + Phosphatidylglycerophosphate (12-methyl-tetradecanoyl, anteiso-C15)  (cytosol)
   Genes: 0000000.0.peg.2695 or 0000000.0.peg.4568

68. anteisopentadecanoyl-Phosphatidylglycerophosphate phosphohydrolase, EC 3.1.3.27
   H2O + Phosphatidylglycerophosphate (12-methyl-tetradecanoyl, anteiso-C15) → Phosphatidylglycerol (12-methyl-tetradecanoyl, anteiso-C15) + phosphate  (cytosol)
   Genes: 0000000.0.peg.4569

69. anteisopentadecanoyl-CDPdiacylglycerol-serine O-phosphatidyltransferase, EC 2.7.8.8
   CDP-1,2-dianteisopentadecanoylglycerol (12-methyl-tetradecanoyl, anteiso-C15) + L-serine → CMP + H+ + Phosphatidylserine (12-methyl-tetradecanoyl, anteiso-C15)  (cytosol)
   Genes: 0000000.0.peg.4284

70. anteisopentadecanoyl-phosphatidylserine decarboxylase, EC 4.1.1.65
   H+ + Phosphatidylserine (12-methyl-tetradecanoyl, anteiso-C15) → CO2 + Phosphatidylethanolamine (12-methyl-tetradecanoyl, anteiso-C15)  (cytosol)
   Genes: 0000000.0.peg.4283

71. anteisoheptadecanoyl-1-acylglycerol-3-phosphate O-acyltransferase, EC 2.3.1.51
   1-anteisoheptadecanoyl-sn-glycerol 3-phosphate (14-methyl-hexadecanoyl, anteiso-C17) + fa12coa,Anteiso-C17:0 CoA Anteisoheptadecanoyl-CoA → CoA + 1,2-dianteisoheptadecanoyl-sn-glycerol 3-phosphate (14-methyl-hexadecanoyl, anteiso-C17)  (cytosol)
   Genes: 0000000.0.peg.2697 or 0000000.0.peg.371

72. anteisoheptadecanoyl-phosphatidate cytidylyltransferase, EC 2.7.7.41
   CTP + H+ + 1,2-dianteisoheptadecanoyl-sn-glycerol 3-phosphate (14-methyl-hexadecanoyl, anteiso-C17) → CDP-1,2-dianteisoheptadecanoylglycerol (14-methyl-hexadecanoyl, anteiso-C17) + Diphosphate  (cytosol)
   Genes: 0000000.0.peg.2412 or 0000000.0.peg.2696

73. anteisoheptadecanoyl-CDPdiacylglycerolsn-glycerol-3-phosphate 3-phosphatidyltransferase, EC 2.7.8.5
   CDP-1,2-dianteisoheptadecanoylglycerol (14-methyl-hexadecanoyl, anteiso-C17) + Glycerol 3-phosphate → CMP + H+ + Phosphatidylglycerophosphate (14-methyl-hexadecanoyl, anteiso-C17)  (cytosol)
   Genes: 0000000.0.peg.2695 or 0000000.0.peg.4568

74. anteisoheptadecanoyl-Phosphatidylglycerophosphate phosphohydrolase, EC 3.1.3.27
   H2O + Phosphatidylglycerophosphate (14-methyl-hexadecanoyl, anteiso-C17) → Phosphatidylglycerol (14-methyl-hexadecanoyl, anteiso-C17) + phosphate  (cytosol)
   Genes: 0000000.0.peg.4569

75. anteisoheptadecanoyl-CDPdiacylglycerol-serine O-phosphatidyltransferase, EC 2.7.8.8
   CDP-1,2-dianteisoheptadecanoylglycerol (14-methyl-hexadecanoyl, anteiso-C17) + L-serine → CMP + H+ + Phosphatidylserine (14-methyl-hexadecanoyl, anteiso-C17)  (cytosol)
   Genes: 0000000.0.peg.4284

76. anteisoheptadecanoyl-phosphatidylserine decarboxylase, EC 4.1.1.65
   H+ + Phosphatidylserine (14-methyl-hexadecanoyl, anteiso-C17) → CO2 + Phosphatidylethanolamine (14-methyl-hexadecanoyl, anteiso-C17)  (cytosol)
   Genes: 0000000.0.peg.4283

77. CDP-diacylglycerol synthetase (n-C12:0), EC 2.7.7.41
   CTP + H+ + 1,2-didodecanoyl-sn-glycerol 3-phosphate → CDP-1,2-didodecanoylglycerol + Diphosphate  (cytosol)
   Genes: 0000000.0.peg.2412 or 0000000.0.peg.2696

78. Phosphatidylglycerol synthase (n-C12:0), EC 2.7.8.5
   CDP-1,2-didodecanoylglycerol + Glycerol 3-phosphate → CMP + H+ + Phosphatidylglycerophosphate (didodecanoyl, n-C12:0)  (cytosol)
   Genes: 0000000.0.peg.2695 or 0000000.0.peg.4568

79. phosphatidylglycerol phosphate phosphatase (n-C14:0), EC 3.1.3.27
   H2O + Phosphatidylglycerophosphate (didodecanoyl, n-C12:0) → Phosphatidylglycerol (didodecanoyl, n-C12:0) + phosphate  (cytosol)
   Genes: 0000000.0.peg.4569

80. Phosphatidylserine syntase (n-C12:0), EC 2.7.8.8
   CDP-1,2-didodecanoylglycerol + L-serine → CMP + H+ + phosphatidylserine (didodecanoyl, n-C12:0)  (cytosol)
   Genes: 0000000.0.peg.4284

81. Phosphatidylserine decarboxylase (n-C12:0), EC 4.1.1.65
   H+ + phosphatidylserine (didodecanoyl, n-C12:0) → CO2 + phosphatidylethanolamine (didodecanoyl, n-C12:0)  (cytosol)
   Genes: 0000000.0.peg.4283

82. 1-tetradecanoyl-sn-glycerol 3-phosphate O-acyltransferase (n-C14:0), EC 2.3.1.51
   1-tetradecanoyl-sn-glycerol 3-phosphate + Myristoyl-ACP (n-C14:0ACP) → acyl carrier protein + 1,2-ditetradecanoyl-sn-glycerol 3-phosphate  (cytosol)
   Genes: 0000000.0.peg.2697 or 0000000.0.peg.371

83. 1-tetradec-7-enoyl-sn-glycerol 3-phosphate O-acyltransferase (n-C14:1), EC 2.3.1.51
   1-tetradec-7-enoyl-sn-glycerol 3-phosphate + cis-tetradec-7-enoyl-[acyl-carrier protein] (n-C14:1) → acyl carrier protein + 1,2-ditetradec-7-enoyl-sn-glycerol 3-phosphate  (cytosol)
   Genes: 0000000.0.peg.2697 or 0000000.0.peg.371

84. CDP-diacylglycerol synthetase (n-C14:1), EC 2.7.7.41
   CTP + H+ + 1,2-ditetradec-7-enoyl-sn-glycerol 3-phosphate → CDP-1,2-ditetradec-7-enoylglycerol + Diphosphate  (cytosol)
   Genes: 0000000.0.peg.2412 or 0000000.0.peg.2696

85. Phosphatidylglycerol synthase (n-C14:1), EC 2.7.8.5
   CDP-1,2-ditetradec-7-enoylglycerol + Glycerol 3-phosphate → CMP + H+ + Phosphatidylglycerophosphate (ditetradec-7-enoyl, n-C14:1)  (cytosol)
   Genes: 0000000.0.peg.2695 or 0000000.0.peg.4568

86. phosphatidylglycerol phosphate phosphatase (n-C14:1), EC 3.1.3.27
   H2O + Phosphatidylglycerophosphate (ditetradec-7-enoyl, n-C14:1) → Phosphatidylglycerol (ditetradec-7-enoyl, n-C14:1) + phosphate  (cytosol)
   Genes: 0000000.0.peg.4569

87. Phosphatidylserine syntase (n-C14:1), EC 2.7.8.8
   CDP-1,2-ditetradec-7-enoylglycerol + L-serine → CMP + H+ + phosphatidylserine (ditetradec-7-enoyl, n-C14:1)  (cytosol)
   Genes: 0000000.0.peg.4284

88. Phosphatidylserine decarboxylase (n-C14:1), EC 4.1.1.65
   H+ + phosphatidylserine (ditetradec-7-enoyl, n-C14:1) → CO2 + phosphatidylethanolamine (ditetradec-7-enoyl, n-C14:1)  (cytosol)
   Genes: 0000000.0.peg.4283

89. 1-hexadecanoyl-sn-glycerol 3-phosphate O-acyltransferase (n-C16:0), EC 2.3.1.51
   1-hexadecanoyl-sn-glycerol 3-phosphate + Palmitoyl-ACP (n-C16:0ACP) → acyl carrier protein + 1,2-dihexadecanoyl-sn-glycerol 3-phosphate  (cytosol)
   Genes: 0000000.0.peg.2697 or 0000000.0.peg.371

90. 1-hexadec-7-enoyl-sn-glycerol 3-phosphate O-acyltransferase (n-C16:1), EC 2.3.1.51
   1-hexadec-9-enoyl-sn-glycerol 3-phosphate + cis-hexadec-9-enoyl-[acyl-carrier protein] (n-C16:1) → acyl carrier protein + 1,2-dihexadec-9-enoyl-sn-glycerol 3-phosphate  (cytosol)
   Genes: 0000000.0.peg.2697 or 0000000.0.peg.371

91. CDP-diacylglycerol synthetase (n-C16:1), EC 2.7.7.41
   CTP + H+ + 1,2-dihexadec-9-enoyl-sn-glycerol 3-phosphate → CDP-1,2-dihexadec-9-enoylglycerol + Diphosphate  (cytosol)
   Genes: 0000000.0.peg.2412 or 0000000.0.peg.2696

92. Phosphatidylglycerol synthase (n-C16:1), EC 2.7.8.5
   CDP-1,2-dihexadec-9-enoylglycerol + Glycerol 3-phosphate → CMP + H+ + Phosphatidylglycerophosphate (dihexadec-9-enoyl, n-C16:1)  (cytosol)
   Genes: 0000000.0.peg.2695 or 0000000.0.peg.4568

93. phosphatidylglycerol phosphate phosphatase (n-C16:1), EC 3.1.3.27
   H2O + Phosphatidylglycerophosphate (dihexadec-9-enoyl, n-C16:1) → Phosphatidylglycerol (dihexadec-9-enoyl, n-C16:1) + phosphate  (cytosol)
   Genes: 0000000.0.peg.4569

94. Phosphatidylserine syntase (n-C16:1), EC 2.7.8.8
   CDP-1,2-dihexadec-9-enoylglycerol + L-serine → CMP + H+ + phosphatidylserine (dihexadec-9-enoyl, n-C16:1)  (cytosol)
   Genes: 0000000.0.peg.4284

95. Phosphatidylserine decarboxylase (n-C16:1), EC 4.1.1.65
   H+ + phosphatidylserine (dihexadec-9-enoyl, n-C16:1) → CO2 + phosphatidylethanolamine (dihexadec-9enoyl, n-C16:1)  (cytosol)
   Genes: 0000000.0.peg.4283

96. 1-octadecanoyl-sn-glycerol 3-phosphate O-acyltransferase (n-C18:0), EC 2.3.1.51
   1-octadecanoyl-sn-glycerol 3-phosphate + Octadecanoyl-ACP (n-C18:0ACP) → acyl carrier protein + 1,2-dioctadecanoyl-sn-glycerol 3-phosphate  (cytosol)
   Genes: 0000000.0.peg.2697 or 0000000.0.peg.371

97. 1-octadec-7-enoyl-sn-glycerol 3-phosphate O-acyltransferase (n-C18:1), EC 2.3.1.51
   1-octadec-11-enoyl-sn-glycerol 3-phosphate + cis-octadec-11-enoyl-[acyl-carrier protein] (n-C18:1) → acyl carrier protein + 1,2-dioctadec-11-enoyl-sn-glycerol 3-phosphate  (cytosol)
   Genes: 0000000.0.peg.2697 or 0000000.0.peg.371

98. CDP-diacylglycerol synthetase (n-C18:1), EC 2.7.7.41
   CTP + H+ + 1,2-dioctadec-11-enoyl-sn-glycerol 3-phosphate → CDP-1,2-dioctadec-11-enoylglycerol + Diphosphate  (cytosol)
   Genes: 0000000.0.peg.2412 or 0000000.0.peg.2696

99. Phosphatidylglycerol synthase (n-C18:1), EC 2.7.8.5
   CDP-1,2-dioctadec-11-enoylglycerol + Glycerol 3-phosphate → CMP + H+ + Phosphatidylglycerophosphate (dioctadec-11-enoyl, n-C18:1)  (cytosol)
   Genes: 0000000.0.peg.2695 or 0000000.0.peg.4568

100. phosphatidylglycerol phosphate phosphatase (n-C18:1), EC 3.1.3.27
   H2O + Phosphatidylglycerophosphate (dioctadec-11-enoyl, n-C18:1) → Phosphatidylglycerol (dioctadec-11-enoyl, n-C18:1) + phosphate  (cytosol)
   Genes: 0000000.0.peg.4569

101. Phosphatidylserine syntase (n-C18:1), EC 2.7.8.8
   CDP-1,2-dioctadec-11-enoylglycerol + L-serine → CMP + H+ + phosphatidylserine (dioctadec-11-enoyl, n-C18:1)  (cytosol)
   Genes: 0000000.0.peg.4284

102. Phosphatidylserine decarboxylase (n-C18:1), EC 4.1.1.65
   H+ + phosphatidylserine (dioctadec-11-enoyl, n-C18:1) → CO2 + phosphatidylethanolamine (dioctadec-11-enoyl, n-C18:1)  (cytosol)
   Genes: 0000000.0.peg.4283

103. Glycerophosphodiester phosphodiesterase (Glycerophosphocholine), EC 3.1.4.46
   sn-Glycero-3-phosphocholine + H2O → Choline + Glycerol 3-phosphate + H+  (cytosol)
   Genes: 0000000.0.peg.101 or 0000000.0.peg.1925 or 0000000.0.peg.28 or 0000000.0.peg.3897 or 0000000.0.peg.995

104. glycerol-3-phosphate dehydrogenase (NAD), EC 1.1.1.94
   Glycerol 3-phosphate + NAD+ ⇌ Dihydroxyacetone phosphate + H+ + NADH  (cytosol)
   Genes: 0000000.0.peg.2888

105. Glycerophosphodiester phosphodiesterase (Glycerophosphoethanolamine), EC 3.1.4.46
   sn-Glycero-3-phosphoethanolamine + H2O → etha + Glycerol 3-phosphate + H+  (cytosol)
   Genes: 0000000.0.peg.101 or 0000000.0.peg.1925 or 0000000.0.peg.28 or 0000000.0.peg.3897 or 0000000.0.peg.995

106. Glycerophosphodiester phosphodiesterase (Glycerophosphoglycerol), EC 3.1.4.46
   Glycerophosphoglycerol + H2O → Glycerol 3-phosphate + Glycerol + H+  (cytosol)
   Genes: 0000000.0.peg.101 or 0000000.0.peg.1925 or 0000000.0.peg.28 or 0000000.0.peg.3897 or 0000000.0.peg.995

Subsystem: Glycerophospholipid metabolism